Glycolysis / Gluconeogenesis in an organism or community that the file does not name
Subsystem of SRR9275463.asm1 (Gibbons-Lab/2021_microbiome_course_data), a genome-scale metabolic model of an organism or community that the file does not name. It holds 23 reactions and 25 genes.
The model file names no subsystems; reactions are grouped by the subsystem or pathway that their identifiers have in BiGG, VMH, KEGG or MetaCyc, so a group may be only a fragment of its pathway.

reaction | equation | compartment | EC | gene rule | PMID
Alcohol dehydrogenase (ethanol, NADP) | Ethanol + NADP+ <-> Acetaldehyde + H+ + NADPH | cytosol | 1.1.1.1, 1.1.1.184, 1.1.1.2, 1.1.1.21, 1.1.1.71 | k141_2_1 or k141_42_110 or k141_71_51 | -
Enolase | D-Glycerate 2-phosphate <-> H2O + Phosphoenolpyruvate | cytosol | 4.2.1.11 | k141_42_45 | -
Pyruvate kinase | ADP + H+ + Phosphoenolpyruvate -> ATP + Pyruvate | cytosol | 2.7.1.40 | k141_42_12 | -
L-lactate dehydrogenase | L-Lactate + NAD+ <-> H+ + NADH + Pyruvate | cytosol | 1.1.1.27 | k141_2_17 or k141_54_71 or (k141_2_17 and k141_54_71) | -
Pyruvate dehydrogenase | CoA + NAD+ + Pyruvate -> Acetyl-CoA + CO2 + NADH | cytosol | 1.2.1.51, 1.2.4.1, 1.8.1.4, 2.3.1.12 | k141_42_96 | -
Fructose-bisphosphate aldolase | D-Fructose 1,6-bisphosphate <-> Dihydroxyacetone phosphate + Glyceraldehyde 3-phosphate | cytosol | 4.1.2.13 | k141_69_124 | -
Triose-phosphate isomerase | Dihydroxyacetone phosphate <-> Glyceraldehyde 3-phosphate | cytosol | 5.3.1.1 | k141_54_68 or k141_54_69 | -
Glyceraldehyde-3-phosphate dehydrogenase | Glyceraldehyde 3-phosphate + NAD+ + Phosphate <-> 3-Phospho-D-glyceroyl phosphate + H+ + NADH | cytosol | 1.2.1.12, 1.2.1.59 | k141_2_74 | -
Glyceraldehyde-3-phosphate dehydrogenase (NAD(P)+) (phosphorylating) | 3-Phospho-D-glyceroyl phosphate + H+ + NADPH -> Glyceraldehyde 3-phosphate + NADP+ + Phosphate | cytosol | 1.2.1.13, 1.2.1.59 | k141_2_74 | -
Phosphoglycerate kinase | 3-Phospho-D-glycerate + ATP <-> 3-Phospho-D-glyceroyl phosphate + ADP | cytosol | 2.7.2.3 | k141_54_68 | -
Fructose-bisphosphatase | D-Fructose 1,6-bisphosphate + H2O -> D-Fructose 6-phosphate + Phosphate | cytosol | 3.1.3.11 | k141_77_146 or k141_78_22 | -
Glucose 6 phosphate isomerase | Beta D glucose 6 phosphate <-> D-Fructose 6-phosphate | cytosol | 5.3.1.9 | k141_35_31 | -
Glucose-6-phosphate isomerase | D-Glucose 6-phosphate <-> D-Fructose 6-phosphate | cytosol | 5.3.1.9 | k141_35_31 | -
Glucose-6-phosphateisomerase,glycosome | Alpha-D-glucose 6 phosphate <-> D-Fructose 6-phosphate | cytosol | - | k141_35_31 | -
Glucose-1-phosphatase | D-Glucose 1-phosphate + H2O -> D-Glucose + Phosphate | cytosol | 3.1.3.10 | k141_42_62 or k141_78_22 | -
Hexokinase (D-glucose:ATP) | ATP + D-Glucose -> ADP + D-Glucose 6-phosphate + H+ | cytosol | 2.7.1.1, 2.7.1.2 | k141_71_41 or k141_77_83 | -
Glucose-6-phosphate phosphatase | D-Glucose 6-phosphate + H2O -> D-Glucose + Phosphate | cytosol | 3.1.3.58, 3.1.3.9 | k141_42_62 or k141_77_83 | -
Glycine-cleavage complex | Dihydrolipolprotein H2S2X + NAD+ -> H+ + Lipoylprotein S2X + NADH | cytosol | 1.8.1.4 | k141_42_96 or (k141_67_54 and k141_9_4) | -
Glucose-1-phosphate adenylyltransferase | ATP + D-Glucose 1-phosphate + H+ -> ADPglucose + Diphosphate | cytosol | 2.7.7.27 | k141_63_39 | -
Glucokinase/hexokinase (glc-A) | ATP + Alpha D-glucose -> ADP + Alpha-D-glucose 6 phosphate + H+ | cytosol | - | k141_71_41 | -
Phosphoglycerate mutase | D-Glycerate 2-phosphate <-> 3-Phospho-D-glycerate | cytosol | 5.4.2.1, 5.4.2.11, 5.4.2.12 | k141_63_19 or k141_71_7 | -
1,4-alpha-glucan branching enzyme (glycogen -> bglycogen) | Glycogen C6H10O5 -> Branching glycogen | cytosol | 2.4.1.18 | k141_42_23 | -
Glycogen debranching enzyme (bglycogen -> glycogen) | Branching glycogen -> Glycogen C6H10O5 | cytosol | 2.4.1.18 | k141_42_6 | -